Propanoate metabolism in Homo sapiens
Subsystem of blankName (saracardoso/Metabolic_Models), a genome-scale metabolic model of Homo sapiens. It holds 21 reactions and 45 genes.

- ATP + CoA + propanoate => AMP + PPi + propanoyl-CoA in the cytosol. MAR00153 (EC 6.2.1.17, 6.2.1.1, 3.1.2.2), encoded by ACSS3 or ACSS2 or ACSS1. PMID 11013297, 11013297, 10843999, 11150295, 1924964, 2009071, 7341659. Closed in the default model.
- AMP + H+ + propanoyl-CoA => CoA + propinol adenylate in the cytosol. MAR04331 (EC 6.2.1.17, 6.2.1.1), encoded by ACSS3 or ACSS2 or ACSS1. PMID 10843999, 1924964, 2009071, 2884217, 7341659. Closed in the default model.
- H2O + OAA + propanoyl-CoA => 2-methylcitrate + CoA + H+ in the cytosol. MAR08078, no gene assigned.
- 2-oxobutyrate + CoA + NAD+ => CO2 + NADH + propanoyl-CoA in the mitochondria. MAR03800 (EC 1.2.7.2), encoded by BCKDHB and DLD and DBT and BCKDHA. PMID 2649080, 283398, 3718468, 9381974. Closed in the default model.
- FAD + propanoyl-CoA => acrylyl-CoA + FADH2 in the mitochondria. MAR03212 (EC 1.3.99.3), encoded by ACAD10 or ACADM or ACADS or ACAD8 or ACAD9 or ACADSB or ACAD11.
- AMP + PPi + propanoyl-CoA => ATP + CoA + propanoate in the mitochondria. MAR03797 (EC 6.2.1.17), encoded by ACSS3 or ACSS2 or ACSS1. PMID 10843999, 11150295, 1924964, 2009071, 7341659. Closed in the default model.
- ATP + H+ + propanoate => PPi + propinol adenylate in the mitochondria. MAR04460 (EC 6.2.1.1, 6.2.1.17), encoded by ACSS3 or ACSS2 or ACSS1. PMID 10843999, 1924964, 2009071, 2884217, 7341659. Closed in the default model.
- 2 propanoyl-CoA <=> CoA + 2-Methyl-3-Oxo-Valeryl Coenzyme A in the mitochondria. Formation of 2-Methyl-3-Oxo-Valeryl Coa (EC 2.3.1.9), encoded by ACAT1.
- H2O + 2-Methyl-3-Oxo-Valeryl Coenzyme A => CoA + H+ + 2-Methyl-3-Oxo-Valerate in the mitochondria. Formation of 2-Methyl-3-Oxo-Valerate, no gene assigned.
- H+ + malonyl-CoA => acetyl-CoA + CO2 in the cytosol. MAR04105 (EC 4.1.1.9), encoded by MLYCD. PMID 101148, 10455107, 15003260, 4180063, 4731972, 5578610, 9869665.
- H+ + malonyl-CoA => acetyl-CoA + CO2 in the mitochondria. MAR04106 (EC 4.1.1.9), encoded by MLYCD. PMID 101148, 10455107, 15003260, 4180063, 4731972, 5578610, 9869665.
- H+ + malonyl-CoA => acetyl-CoA + CO2 in the peroxisome. MAR04107 (EC 4.1.1.9), encoded by MLYCD. PMID 101148, 10455107, 15003260, 4180063, 4731972, 5578610, 9869665.
- ATP + H+ + propanoate => PPi + propinol adenylate in the cytosol. MAR04459 (EC 6.2.1.1, 6.2.1.17), encoded by ACSS3 or ACSS2 or ACSS1. PMID 10843999, 1924964, 2009071, 2884217, 7341659. Closed in the default model.
- acetoacetate + H+ => acetone + CO2 in the mitochondria. MAR04464 (EC 4.1.1.4), no gene assigned. PMID 4076528, 4624981, 963888.
- 3-hydroxypropionyl-CoA + H2O => CoA + H+ + hydracrylate in the mitochondria. MAR04741 (EC 3.1.2.4), encoded by HIBCH. PMID 10989434, 8188708, 8824301.
- hydracrylate + NAD+ => 3-oxopropanoate + H+ + NADH in the mitochondria. MAR04497 (EC 1.1.1.59), encoded by DHCR24. PMID 13672942.
- 3-oxopropanoate + CoA + NAD+ => acetyl-CoA + CO2 + NADH in the mitochondria. MAR04282 (EC 1.2.1.18, 1.2.1.27), encoded by ALDH6A1. PMID 10989432, 1527093, 2768248, 4285894.
- 2 H+ + malonyl-CoA + NADPH => H2O + NADP+ + 3-oxopropionyl-CoA in the mitochondria. MAR09803, no gene assigned. Closed in the default model.
- 3-hydroxypropionyl-CoA + NADP+ => H+ + NADPH + 3-oxopropionyl-CoA in the mitochondria. MAR09804 (EC 1.1.1.-), encoded by HSD17B14 or HSD3B7 or DHRS2 or HTATIP2 or RDH10 or MDH1B or RDH12 or CBR4 or CTBP1 or RDH13 or BDH2 or HSD11B1L or SDR9C7 or SDR16C5 or HSD11B2 or SDR42E2 or SDR42E1 or WWOX or AKR1C1 or ADH5 or AKR1B10 or HSD17B11 or AKR1C4 or HSD17B8 or AKR1B15 or RDH14. Closed in the default model.
- ATP + CoA + propanoate => ADP + Pi + propanoyl-CoA in the cytosol. Acetate Coenzyme A Ligase (ADP-Forming) (EC 6.2.1.13), encoded by ACSS2. PMID 10843999. Closed in the default model.
- H+ + NADH + 2-Methyl-3-Oxo-Valerate <=> NAD+ + 2-Methyl-3-Hydroxy-Valerate in the cytosol. Formation of 2-Methyl-3-Hydroxy-Valerate, no gene assigned.